1261059.4 (emmamglass/Gardnerella_Pangenome): Valine, leucine and isoleucine degradation
Organism: Gardnerella pickettii JCP7659
4 reactions and 3 genes.
The model file names no subsystems; reactions are grouped by the subsystem or pathway that their identifiers have in BiGG, VMH, KEGG or MetaCyc, so a group may be only a fragment of its pathway.
The model names genes by KEGG entries, such as gvh:HMPREF9231_0304. These are probably homologs, not this organism's own genes.

1. Propionyl-Coa Carboxylase, EC 6.4.1.3
   Propionyl-CoA + H2CO3 + ATP -> D-methylmalonyl-CoA + ADP + Phosphate + H+  (cytosol)
   Genes: gvh:HMPREF9231_0304 or gvg:HMPREF0421_21230

2. Valine Transaminase, EC 2.6.1.42, 2.6.1.6
   2-Oxoglutarate + L-Valine <-> L-Glutamate + 3-Methyl-2-oxobutanoate  (cytosol)
   Genes: gvh:HMPREF9231_0841

3. Isoleucine Transaminase, EC 2.6.1.42
   L-Isoleucine + 2-Oxoglutarate <-> 3MOP + L-Glutamate  (cytosol)
   Genes: gvh:HMPREF9231_0841

4. BRANCHED-CHAINAMINOTRANSFERLEU-RXN, EC 2.6.1.42, 2.6.1.6, 2.6.1.67
   2-Oxoglutarate + L-Leucine <-> 4MOP + L-Glutamate  (cytosol)
   Genes: gvh:HMPREF9231_0841